AGORA2 Helicobacter pylori UM037: Glycerophospholipid metabolism (part 2 of 2)
Organism: Helicobacter pylori UM037
148 reactions and 32 genes.
Reactions are grouped by the subsystem they have in other AGORA2 strains.

74. anteisopentadecanoyl-phosphatidate cytidylyltransferase (DASYNAI15), EC 2.7.7.41
   CTP + H+ + 1,2-dianteisopentadecanoyl-sn-glycerol 3-phosphate (12-methyl-tetradecanoyl, anteiso-C15) -> CDP-1,2-dianteisopentadecanoylglycerol (12-methyl-tetradecanoyl, anteiso-C15) + Diphosphate  (cytoplasm)
   Genes: N198_RS16195 or WP_015644626.1

75. anteisopentadecanoyl-CDPdiacylglycerolsn-glycerol-3-phosphate 3-phosphatidyltransferase (PGSAAI15), EC 2.7.8.5
   CDP-1,2-dianteisopentadecanoylglycerol (12-methyl-tetradecanoyl, anteiso-C15) + Glycerol 3-phosphate -> CMP + H+ + Phosphatidylglycerophosphate (12-methyl-tetradecanoyl, anteiso-C15)  (cytoplasm)
   Genes: N198_RS09880 or WP_001890782.1

76. anteisopentadecanoyl-Phosphatidylglycerophosphate phosphohydrolase (PGPPAI15), EC 3.1.3.27
   H2O + Phosphatidylglycerophosphate (12-methyl-tetradecanoyl, anteiso-C15) -> Phosphatidylglycerol (12-methyl-tetradecanoyl, anteiso-C15) + phosphate  (cytoplasm)
   Genes: WP_015644426.1 or N198_RS14875

77. anteisopentadecanoyl-CDPdiacylglycerol-serine O-phosphatidyltransferase (PSSAAI15), EC 2.7.8.8
   CDP-1,2-dianteisopentadecanoylglycerol (12-methyl-tetradecanoyl, anteiso-C15) + L-serine -> CMP + H+ + Phosphatidylserine (12-methyl-tetradecanoyl, anteiso-C15)  (cytoplasm)
   Genes: WP_001122183.1 or N198_RS10155

78. anteisopentadecanoyl-phosphatidylserine decarboxylase (PSDAI15), EC 4.1.1.65
   H+ + Phosphatidylserine (12-methyl-tetradecanoyl, anteiso-C15) -> CO2 + Phosphatidylethanolamine (12-methyl-tetradecanoyl, anteiso-C15)  (cytoplasm)
   Genes: WP_015643724.1

79. anteisopentadecanoyl-glycerol-3-phosphate O-acyltransferase (G3PATAI15), EC 2.3.1.15
   fa4coa,Anteiso-C15:0 CoA Anteisopentadecanoyl-CoA + Glycerol 3-phosphate + H+ -> 1-anteisopentadecanoyl-sn-glycerol 3-phosphate (12-methyl-tetradecanoyl, anteiso-C15) + CoA  (cytoplasm)
   Genes: WP_015643630.1 or (N198_RS11430 and N198_RS11745)

80. anteisoheptadecanoyl-1-acylglycerol-3-phosphate O-acyltransferase (ACOAAGPATAI17), EC 2.3.1.51
   1-anteisoheptadecanoyl-sn-glycerol 3-phosphate (14-methyl-hexadecanoyl, anteiso-C17) + fa12coa,Anteiso-C17:0 CoA Anteisoheptadecanoyl-CoA -> CoA + 1,2-dianteisoheptadecanoyl-sn-glycerol 3-phosphate (14-methyl-hexadecanoyl, anteiso-C17)  (cytoplasm)
   Genes: WP_015643738.1 or N198_RS13185

81. anteisoheptadecanoyl-phosphatidate cytidylyltransferase (DASYNAI17), EC 2.7.7.41
   CTP + H+ + 1,2-dianteisoheptadecanoyl-sn-glycerol 3-phosphate (14-methyl-hexadecanoyl, anteiso-C17) -> CDP-1,2-dianteisoheptadecanoylglycerol (14-methyl-hexadecanoyl, anteiso-C17) + Diphosphate  (cytoplasm)
   Genes: WP_015644626.1 or N198_RS16195

82. anteisoheptadecanoyl-CDPdiacylglycerolsn-glycerol-3-phosphate 3-phosphatidyltransferase (PGSAAI17), EC 2.7.8.5
   CDP-1,2-dianteisoheptadecanoylglycerol (14-methyl-hexadecanoyl, anteiso-C17) + Glycerol 3-phosphate -> CMP + H+ + Phosphatidylglycerophosphate (14-methyl-hexadecanoyl, anteiso-C17)  (cytoplasm)
   Genes: N198_RS09880 or WP_001890782.1

83. anteisoheptadecanoyl-Phosphatidylglycerophosphate phosphohydrolase (PGPPAI17), EC 3.1.3.27
   H2O + Phosphatidylglycerophosphate (14-methyl-hexadecanoyl, anteiso-C17) -> Phosphatidylglycerol (14-methyl-hexadecanoyl, anteiso-C17) + phosphate  (cytoplasm)
   Genes: WP_015644426.1 or N198_RS14875

84. anteisoheptadecanoyl-CDPdiacylglycerol-serine O-phosphatidyltransferase (PSSAAI17), EC 2.7.8.8
   CDP-1,2-dianteisoheptadecanoylglycerol (14-methyl-hexadecanoyl, anteiso-C17) + L-serine -> CMP + H+ + Phosphatidylserine (14-methyl-hexadecanoyl, anteiso-C17)  (cytoplasm)
   Genes: N198_RS10155 or WP_001122183.1

85. anteisoheptadecanoyl-phosphatidylserine decarboxylase (PSDAI17), EC 4.1.1.65
   H+ + Phosphatidylserine (14-methyl-hexadecanoyl, anteiso-C17) -> CO2 + Phosphatidylethanolamine (14-methyl-hexadecanoyl, anteiso-C17)  (cytoplasm)
   Genes: WP_015643724.1

86. anteisoheptadecanoyl-glycerol-3-phosphate O-acyltransferase (G3PATAI17), EC 2.3.1.15
   fa12coa,Anteiso-C17:0 CoA Anteisoheptadecanoyl-CoA + Glycerol 3-phosphate -> 1-anteisoheptadecanoyl-sn-glycerol 3-phosphate (14-methyl-hexadecanoyl, anteiso-C17) + CoA  (cytoplasm)
   Genes: WP_015643630.1 or (N198_RS11745 and N198_RS11430)

87. N-Acyl-L-amino-acid amidohydrolase (ALAAH)
   N-Acyl-L-amino acid + H2O <-> R total + H+ + L-2-Amino acid  (cytoplasm)
   Genes: WP_015644629.1

88. 6-carboxyhexanoate-CoA ligase (CHCOAL), EC 6.2.1.14
   ATP + CoA + Pimelate -> AMP + Pimeloyl-CoA + Diphosphate  (cytoplasm)

89. Choline dehydrogenase (NADP) (CHOLDH)
   Choline + NADP+ <-> betaine aldehyde + H+ + NADPH  (cytoplasm)
   Genes: N198_RS13935

90. diacylglycerol kinase (n-C12:0) (DAGK120), EC 2.7.1.107
   1,2-Diacyl-sn-glycerol (didodecanoyl, n-C12:0) + ATP -> ADP + H+ + 1,2-didodecanoyl-sn-glycerol 3-phosphate  (cytoplasm)
   Genes: WP_015644360.1 or N198_RS13555

91. CDP-diacylglycerol synthetase (n-C12:0) (DASYN120), EC 2.7.7.41
   CTP + H+ + 1,2-didodecanoyl-sn-glycerol 3-phosphate -> CDP-1,2-didodecanoylglycerol + Diphosphate  (cytoplasm)
   Genes: N198_RS16195 or WP_015644626.1

92. CDP-Diacylglycerol pyrophostatase (n-C12:0) (CDAPPA120), EC 3.6.1.26
   CDP-1,2-didodecanoylglycerol + H2O -> CMP + 2 H+ + 1,2-didodecanoyl-sn-glycerol 3-phosphate  (cytoplasm)
   Genes: N198_RS10810

93. Phosphatidylglycerol synthase (n-C12:0) (PGSA120), EC 2.7.8.5
   CDP-1,2-didodecanoylglycerol + Glycerol 3-phosphate -> CMP + H+ + Phosphatidylglycerophosphate (didodecanoyl, n-C12:0)  (cytoplasm)
   Genes: WP_001890782.1 or N198_RS09880

94. phosphatidylglycerol phosphate phosphatase (n-C14:0) (PGPP120), EC 3.1.3.27
   H2O + Phosphatidylglycerophosphate (didodecanoyl, n-C12:0) -> Phosphatidylglycerol (didodecanoyl, n-C12:0) + phosphate  (cytoplasm)
   Genes: N198_RS14875 or WP_015644426.1

95. Phosphatidylserine syntase (n-C12:0) (PSSA120), EC 2.7.8.8
   CDP-1,2-didodecanoylglycerol + L-serine -> CMP + H+ + phosphatidylserine (didodecanoyl, n-C12:0)  (cytoplasm)
   Genes: WP_001122183.1 or N198_RS10155

96. Phosphatidylserine decarboxylase (n-C12:0) (PSD120), EC 4.1.1.65
   H+ + phosphatidylserine (didodecanoyl, n-C12:0) -> CO2 + phosphatidylethanolamine (didodecanoyl, n-C12:0)  (cytoplasm)
   Genes: WP_015643724.1

97. diacylglycerol kinase (n-C14:0) (DAGK140), EC 2.7.1.107
   1,2-Diacyl-sn-glycerol (ditetradecanoyl, n-C14:0) + ATP -> ADP + H+ + 1,2-ditetradecanoyl-sn-glycerol 3-phosphate  (cytoplasm)
   Genes: N198_RS13555 or WP_015644360.1

98. diacylglycerol kinase (n-C14:1) (DAGK141), EC 2.7.1.107
   1,2-Diacyl-sn-glycerol (ditetradec-7-enoyl, n-C14:1) + ATP -> ADP + H+ + 1,2-ditetradec-7-enoyl-sn-glycerol 3-phosphate  (cytoplasm)
   Genes: WP_015644360.1 or N198_RS13555

99. CDP-diacylglycerol synthetase (n-C14:1) (DASYN141), EC 2.7.7.41
   CTP + H+ + 1,2-ditetradec-7-enoyl-sn-glycerol 3-phosphate -> CDP-1,2-ditetradec-7-enoylglycerol + Diphosphate  (cytoplasm)
   Genes: N198_RS16195 or WP_015644626.1

100. CDP-Diacylglycerol pyrophostatase (n-C14:1) (CDAPPA141), EC 3.6.1.26
   CDP-1,2-ditetradec-7-enoylglycerol + H2O -> CMP + 2 H+ + 1,2-ditetradec-7-enoyl-sn-glycerol 3-phosphate  (cytoplasm)
   Genes: N198_RS10810

101. Phosphatidylglycerol synthase (n-C14:1) (PGSA141), EC 2.7.8.5
   CDP-1,2-ditetradec-7-enoylglycerol + Glycerol 3-phosphate -> CMP + H+ + Phosphatidylglycerophosphate (ditetradec-7-enoyl, n-C14:1)  (cytoplasm)
   Genes: WP_001890782.1 or N198_RS09880

102. phosphatidylglycerol phosphate phosphatase (n-C14:1) (PGPP141), EC 3.1.3.27
   H2O + Phosphatidylglycerophosphate (ditetradec-7-enoyl, n-C14:1) -> Phosphatidylglycerol (ditetradec-7-enoyl, n-C14:1) + phosphate  (cytoplasm)
   Genes: N198_RS14875 or WP_015644426.1

103. Phosphatidylserine syntase (n-C14:1) (PSSA141), EC 2.7.8.8
   CDP-1,2-ditetradec-7-enoylglycerol + L-serine -> CMP + H+ + phosphatidylserine (ditetradec-7-enoyl, n-C14:1)  (cytoplasm)
   Genes: N198_RS10155 or WP_001122183.1

104. Phosphatidylserine decarboxylase (n-C14:1) (PSD141), EC 4.1.1.65
   H+ + phosphatidylserine (ditetradec-7-enoyl, n-C14:1) -> CO2 + phosphatidylethanolamine (ditetradec-7-enoyl, n-C14:1)  (cytoplasm)
   Genes: WP_015643724.1

105. diacylglycerol kinase (n-C16:0) (DAGK160), EC 2.7.1.107
   1,2-Diacyl-sn-glycerol (dihexadecanoyl, n-C16:0) + ATP -> ADP + H+ + 1,2-dihexadecanoyl-sn-glycerol 3-phosphate  (cytoplasm)
   Genes: WP_015644360.1 or N198_RS13555

106. diacylglycerol kinase (n-C16:1) (DAGK161), EC 2.7.1.107
   1,2-Diacyl-sn-glycerol (dihexadec-9-enoyl, n-C16:1) + ATP -> ADP + H+ + 1,2-dihexadec-9-enoyl-sn-glycerol 3-phosphate  (cytoplasm)
   Genes: N198_RS13555 or WP_015644360.1

107. CDP-diacylglycerol synthetase (n-C16:1) (DASYN161), EC 2.7.7.41
   CTP + H+ + 1,2-dihexadec-9-enoyl-sn-glycerol 3-phosphate -> CDP-1,2-dihexadec-9-enoylglycerol + Diphosphate  (cytoplasm)
   Genes: WP_015644626.1 or N198_RS16195

108. CDP-Diacylglycerol pyrophostatase (n-C16:1) (CDAPPA161), EC 3.6.1.26
   CDP-1,2-dihexadec-9-enoylglycerol + H2O -> CMP + 2 H+ + 1,2-dihexadec-9-enoyl-sn-glycerol 3-phosphate  (cytoplasm)
   Genes: N198_RS10810

109. Phosphatidylglycerol synthase (n-C16:1) (PGSA161), EC 2.7.8.5
   CDP-1,2-dihexadec-9-enoylglycerol + Glycerol 3-phosphate -> CMP + H+ + Phosphatidylglycerophosphate (dihexadec-9-enoyl, n-C16:1)  (cytoplasm)
   Genes: N198_RS09880 or WP_001890782.1

110. phosphatidylglycerol phosphate phosphatase (n-C16:1) (PGPP161), EC 3.1.3.27
   H2O + Phosphatidylglycerophosphate (dihexadec-9-enoyl, n-C16:1) -> Phosphatidylglycerol (dihexadec-9-enoyl, n-C16:1) + phosphate  (cytoplasm)
   Genes: WP_015644426.1 or N198_RS14875

111. Phosphatidylserine syntase (n-C16:1) (PSSA161), EC 2.7.8.8
   CDP-1,2-dihexadec-9-enoylglycerol + L-serine -> CMP + H+ + phosphatidylserine (dihexadec-9-enoyl, n-C16:1)  (cytoplasm)
   Genes: WP_001122183.1 or N198_RS10155

112. Phosphatidylserine decarboxylase (n-C16:1) (PSD161), EC 4.1.1.65
   H+ + phosphatidylserine (dihexadec-9-enoyl, n-C16:1) -> CO2 + phosphatidylethanolamine (dihexadec-9enoyl, n-C16:1)  (cytoplasm)
   Genes: WP_015643724.1

113. diacylglycerol kinase (n-C18:0) (DAGK180), EC 2.7.1.107
   1,2-Diacyl-sn-glycerol (dioctadecanoyl, n-C18:0) + ATP -> ADP + H+ + 1,2-dioctadecanoyl-sn-glycerol 3-phosphate  (cytoplasm)
   Genes: N198_RS13555 or WP_015644360.1

114. diacylglycerol kinase (n-C18:1) (DAGK181), EC 2.7.1.107
   1,2-Diacyl-sn-glycerol (dioctadec-11-enoyl, n-C18:1) + ATP -> ADP + H+ + 1,2-dioctadec-11-enoyl-sn-glycerol 3-phosphate  (cytoplasm)
   Genes: WP_015644360.1 or N198_RS13555

115. CDP-diacylglycerol synthetase (n-C18:1) (DASYN181), EC 2.7.7.41
   CTP + H+ + 1,2-dioctadec-11-enoyl-sn-glycerol 3-phosphate -> CDP-1,2-dioctadec-11-enoylglycerol + Diphosphate  (cytoplasm)
   Genes: N198_RS16195 or WP_015644626.1

116. CDP-Diacylglycerol pyrophostatase (n-C18:1) (CDAPPA181), EC 3.6.1.26
   CDP-1,2-dioctadec-11-enoylglycerol + H2O -> CMP + 2 H+ + 1,2-dioctadec-11-enoyl-sn-glycerol 3-phosphate  (cytoplasm)
   Genes: N198_RS10810

117. Phosphatidylglycerol synthase (n-C18:1) (PGSA181), EC 2.7.8.5
   CDP-1,2-dioctadec-11-enoylglycerol + Glycerol 3-phosphate -> CMP + H+ + Phosphatidylglycerophosphate (dioctadec-11-enoyl, n-C18:1)  (cytoplasm)
   Genes: N198_RS09880 or WP_001890782.1

118. phosphatidylglycerol phosphate phosphatase (n-C18:1) (PGPP181), EC 3.1.3.27
   H2O + Phosphatidylglycerophosphate (dioctadec-11-enoyl, n-C18:1) -> Phosphatidylglycerol (dioctadec-11-enoyl, n-C18:1) + phosphate  (cytoplasm)
   Genes: WP_015644426.1 or N198_RS14875

119. Phosphatidylserine syntase (n-C18:1) (PSSA181), EC 2.7.8.8
   CDP-1,2-dioctadec-11-enoylglycerol + L-serine -> CMP + H+ + phosphatidylserine (dioctadec-11-enoyl, n-C18:1)  (cytoplasm)
   Genes: N198_RS10155 or WP_001122183.1

120. Phosphatidylserine decarboxylase (n-C18:1) (PSD181), EC 4.1.1.65
   H+ + phosphatidylserine (dioctadec-11-enoyl, n-C18:1) -> CO2 + phosphatidylethanolamine (dioctadec-11-enoyl, n-C18:1)  (cytoplasm)
   Genes: WP_015643724.1

121. Ethanolamine-Phosphate Cytidylyltransferase (EPCTX), EC 2.7.7.14
   (2-Aminoethyl)phosphonate + CTP + H+ -> CMP-2-aminoethylphosphonate + Diphosphate  (cytoplasm)
   Genes: N198_RS14985

122. glycerol-3-phosphate acyltransferase (C12:0) (G3PAT120), EC 2.3.1.15
   Dodecanoyl-ACP (n-C12:0ACP) + Glycerol 3-phosphate -> 1-acyl-sn-glycerol 3-phosphate(2-) + acyl carrier protein  (cytoplasm)
   Genes: WP_015643630.1 or (N198_RS11430 and N198_RS11745)

123. 1-tetradecanoyl-sn-glycerol 3-phosphate O-acyltransferase (n-C12:0) (AGPAT120), EC 2.3.1.51
   1-acyl-sn-glycerol 3-phosphate(2-) + Dodecanoyl-ACP (n-C12:0ACP) -> acyl carrier protein + 1,2-didodecanoyl-sn-glycerol 3-phosphate  (cytoplasm)
   Genes: WP_015643738.1 or N198_RS13185

124. glycerol-3-phosphate acyltransferase (C14:0) (G3PAT140), EC 2.3.1.15
   Glycerol 3-phosphate + Myristoyl-ACP (n-C14:0ACP) -> 1-tetradecanoyl-sn-glycerol 3-phosphate + acyl carrier protein  (cytoplasm)
   Genes: WP_015643630.1 or (N198_RS11430 and N198_RS11745)

125. 1-tetradecanoyl-sn-glycerol 3-phosphate O-acyltransferase (n-C14:0) (AGPAT140), EC 2.3.1.51
   1-tetradecanoyl-sn-glycerol 3-phosphate + Myristoyl-ACP (n-C14:0ACP) -> acyl carrier protein + 1,2-ditetradecanoyl-sn-glycerol 3-phosphate  (cytoplasm)
   Genes: WP_015643738.1 or N198_RS13185

126. glycerol-3-phosphate acyltransferase (C14:1) (G3PAT141), EC 2.3.1.15
   Glycerol 3-phosphate + cis-tetradec-7-enoyl-[acyl-carrier protein] (n-C14:1) -> 1-tetradec-7-enoyl-sn-glycerol 3-phosphate + acyl carrier protein  (cytoplasm)
   Genes: WP_015643630.1 or (N198_RS11745 and N198_RS11430)

127. 1-tetradec-7-enoyl-sn-glycerol 3-phosphate O-acyltransferase (n-C14:1) (AGPAT141), EC 2.3.1.51
   1-tetradec-7-enoyl-sn-glycerol 3-phosphate + cis-tetradec-7-enoyl-[acyl-carrier protein] (n-C14:1) -> acyl carrier protein + 1,2-ditetradec-7-enoyl-sn-glycerol 3-phosphate  (cytoplasm)
   Genes: N198_RS13185 or WP_015643738.1

128. glycerol-3-phosphate acyltransferase (C16:0) (G3PAT160), EC 2.3.1.15
   Glycerol 3-phosphate + Palmitoyl-ACP (n-C16:0ACP) -> 1-hexadecanoyl-sn-glycerol 3-phosphate + acyl carrier protein  (cytoplasm)
   Genes: WP_015643630.1 or (N198_RS11745 and N198_RS11430)

129. 1-hexadecanoyl-sn-glycerol 3-phosphate O-acyltransferase (n-C16:0) (AGPAT160), EC 2.3.1.51
   1-hexadecanoyl-sn-glycerol 3-phosphate + Palmitoyl-ACP (n-C16:0ACP) -> acyl carrier protein + 1,2-dihexadecanoyl-sn-glycerol 3-phosphate  (cytoplasm)
   Genes: WP_015643738.1 or N198_RS13185

130. glycerol-3-phosphate acyltransferase (C16:1) (G3PAT161), EC 2.3.1.15
   Glycerol 3-phosphate + cis-hexadec-9-enoyl-[acyl-carrier protein] (n-C16:1) -> 1-hexadec-9-enoyl-sn-glycerol 3-phosphate + acyl carrier protein  (cytoplasm)
   Genes: WP_015643630.1 or (N198_RS11430 and N198_RS11745)

131. 1-hexadec-7-enoyl-sn-glycerol 3-phosphate O-acyltransferase (n-C16:1) (AGPAT161), EC 2.3.1.51
   1-hexadec-9-enoyl-sn-glycerol 3-phosphate + cis-hexadec-9-enoyl-[acyl-carrier protein] (n-C16:1) -> acyl carrier protein + 1,2-dihexadec-9-enoyl-sn-glycerol 3-phosphate  (cytoplasm)
   Genes: WP_015643738.1 or N198_RS13185

132. glycerol-3-phosphate acyltransferase (C18:0) (G3PAT180), EC 2.3.1.15
   Glycerol 3-phosphate + Octadecanoyl-ACP (n-C18:0ACP) -> 1-octadecanoyl-sn-glycerol 3-phosphate + acyl carrier protein  (cytoplasm)
   Genes: WP_015643630.1 or (N198_RS11745 and N198_RS11430)

133. 1-octadecanoyl-sn-glycerol 3-phosphate O-acyltransferase (n-C18:0) (AGPAT180), EC 2.3.1.51
   1-octadecanoyl-sn-glycerol 3-phosphate + Octadecanoyl-ACP (n-C18:0ACP) -> acyl carrier protein + 1,2-dioctadecanoyl-sn-glycerol 3-phosphate  (cytoplasm)
   Genes: WP_015643738.1 or N198_RS13185

134. glycerol-3-phosphate acyltransferase (C18:1) (G3PAT181), EC 2.3.1.15
   Glycerol 3-phosphate + cis-octadec-11-enoyl-[acyl-carrier protein] (n-C18:1) -> 1-octadec-11-enoyl-sn-glycerol 3-phosphate + acyl carrier protein  (cytoplasm)
   Genes: WP_015643630.1 or (N198_RS11430 and N198_RS11745)

135. 1-octadec-7-enoyl-sn-glycerol 3-phosphate O-acyltransferase (n-C18:1) (AGPAT181), EC 2.3.1.51
   1-octadec-11-enoyl-sn-glycerol 3-phosphate + cis-octadec-11-enoyl-[acyl-carrier protein] (n-C18:1) -> acyl carrier protein + 1,2-dioctadec-11-enoyl-sn-glycerol 3-phosphate  (cytoplasm)
   Genes: N198_RS13185 or WP_015643738.1

136. Glycerol-3-Phosphate Dehydrogenase (NAD) (G3PD1), EC 1.1.1.94
   Glycerol 3-phosphate + NAD+ <-> Dihydroxyacetone phosphate + H+ + NADH  (cytoplasm)
   Genes: N198_RS14560 or N198_RS14560

137. glycerol-3-phosphate dehydrogenase (NADP) (G3PD2), EC 1.1.1.94
   Glycerol 3-phosphate + NADP+ -> Dihydroxyacetone phosphate + H+ + NADPH  (cytoplasm)
   Genes: N198_RS14560 or N198_RS14560

138. Phosphatidylcholine:Sterol O-Acyltransferase (HMR_0634), EC 2.3.1.43
   cholesterol + Phosphatidylcholine -> lysophosphatidylcholine + cholesterol ester  (cytoplasm)
   Genes: N198_RS10500 or WP_015644274.1

139. Lysolecithin 2,3-acylmutase (LPCHOL23AM)
   2-Acyl-Sn-Glycero-3-Phosphocholine <-> lysophosphatidylcholine  (cytoplasm)
   Genes: WP_015644727.1 or N198_RS15300 or N198_RS12650

140. anteisoheptadecanoyl-Diacylglycerol kinase (IAHDGK), EC 2.7.1.107
   1,2-Dianteisoheptadecanoyl-sn-glycerol + ATP -> ADP + H+ + 1,2-dianteisoheptadecanoyl-sn-glycerol 3-phosphate (14-methyl-hexadecanoyl, anteiso-C17)  (cytoplasm)
   Genes: WP_015644360.1 or N198_RS13555

141. anteisopentadecanoyl-Diacylglycerol kinase (IAPDGK), EC 2.7.1.107
   1,2-Dianteisopentadecanoyl-sn-glycerol + ATP -> ADP + H+ + 1,2-dianteisopentadecanoyl-sn-glycerol 3-phosphate (12-methyl-tetradecanoyl, anteiso-C15)  (cytoplasm)
   Genes: WP_015644360.1 or N198_RS13555

142. isoheptadecanoyl-Diacylglycerol kinase (IHDGK), EC 2.7.1.107
   1,2-Diisoheptadecanoyl-sn-glycerol + ATP -> ADP + H+ + 1,2-diisoheptadecanoyl-sn-glycerol 3-phosphate (15-methyl-hexadecanoyl, iso-C17)  (cytoplasm)
   Genes: WP_015644360.1 or N198_RS13555

143. isohexadecanoyl-Diacylglycerol kinase (IHXDGK), EC 2.7.1.107
   1,2-Diisohexadecanoyl-sn-glycerol + ATP -> ADP + H+ + 1,2-diisohexadecanoyl-sn-glycerol 3-phosphate (14-methyl-pentadecanoyl, iso-C16)  (cytoplasm)
   Genes: N198_RS13555 or WP_015644360.1

144. isopentadecanoyl-Diacylglycerol kinase (IPDGK), EC 2.7.1.107
   1,2-Diisopentadecanoyl-sn-glycerol + ATP -> ADP + H+ + 1,2-diisopentadecanoyl-sn-glycerol 3-phosphate (13-methyl-tetradecanoyl, iso-C15)  (cytoplasm)
   Genes: N198_RS13555 or WP_015644360.1

145. isotetradecanoyl-Diacylglycerol kinase (ITDGK), EC 2.7.1.107
   1,2-Diisotetradecanoyl-sn-glycerol + ATP -> ADP + H+ + 1,2-diisotetradecanoyl-sn-glycerol 3-phosphate (12-methyl-tridecanoyl, iso-C14)  (cytoplasm)
   Genes: WP_015644360.1 or N198_RS13555

146. CTP:N-methylethanolamine-phosphate cytidylyltransferase (MEAPCT)
   N-methylethanolaminium phosphate(1-) + CTP + H+ <-> CDP-N-methylethanolamine + Diphosphate  (cytoplasm)
   Genes: N198_RS09895

147. Phosphoethanolamine Cytidyltransferase (PETHCT), EC 2.7.7.14
   CTP + O-phosphonatoethanaminium(1-) + H+ -> CDP-ethanolamine(1-) + Diphosphate  (cytoplasm)
   Genes: N198_RS14985

148. Alkyl Acylglycerol Phosphoethanolamine Transferase (AGLPET)
   1-alkyl 2-acylglycerol + CDP-ethanolamine(1-) + H+ -> 1-alkyl 2-acylglycerol 3-phosphoethanolamine + CMP + H2O  (cytoplasm)
   Genes: N198_RS12965 or WP_000967098.1